Pathway: Metabolic pathways - Tunturiibacter gelidiferens (part 5 of 5)
KEGG pathway tgi01100
Organism: Tunturiibacter gelidiferens (Prokaryotes > Bacteria > Acidobacteriota > Tunturiibacter)
Projected from a reference pathway through KEGG orthologs, so not all of it need apply to this organism.
Only part of this genome's gene assignments is listed here.

Further reactions:
Cellodextrin <=> Cellobiose. Cellodextrin + (n-2) H2O <=> (n-2) D-Glucose + Cellobiose (R02887, EC 3.2.1.21). Catalysed by beta-glucosidase: RBB81_02760, bglX, RBB81_03055, RBB81_07655, RBB81_08875, RBB81_13490, RBB81_14415, RBB81_14830, RBB81_18970; beta-glucosidase: RBB81_07870, RBB81_09195, RBB81_13575.
beta-D-Glucoside <=> D-Glucose. beta-D-Glucoside + H2O <=> D-Glucose + ROH (R03527, EC 3.2.1.21). Catalysed by beta-glucosidase: RBB81_02760, bglX, RBB81_03055, RBB81_07655, RBB81_08875, RBB81_13490, RBB81_14415, RBB81_14830, RBB81_18970; beta-glucosidase: RBB81_07870, RBB81_09195, RBB81_13575.
L-Xylulose <=> L-Xylulose 1-phosphate. ATP + L-Xylulose <=> ADP + L-Xylulose 1-phosphate (R01902, EC 2.7.1.5). Catalysed by rhamnulokinase: RBB81_11285.
L-Arabinose <=> L-Ribulose (R01761, EC 5.3.1.4). Catalysed by L-arabinose isomerase: araA (RBB81_14120).
(Indol-3-yl)acetamide <=> Indole-3-acetate. (Indol-3-yl)acetamide + H2O <=> Indole-3-acetate + Ammonia (R03096, EC 3.5.1.4). Catalysed by amidase: RBB81_05960, RBB81_06875.
3-Hydroxyanthranilate <=> Cinnavalininate. 2 3-Hydroxyanthranilate + 4 Oxygen <=> Cinnavalininate + 2 Superoxide + 2 Hydrogen peroxide + 2 H+ (R02670, EC 1.11.1.21, 1.11.1.6). Catalysed by catalase: RBB81_06185, RBB81_10965, RBB81_17545; catalase-peroxidase: katG.
Nicotinate D-ribonucleotide <=> Nicotinate. Nicotinate D-ribonucleotide + Diphosphate + ADP + Orthophosphate <=> Nicotinate + 5-Phospho-alpha-D-ribose 1-diphosphate + ATP + H2O + H+ (R01724, EC 6.3.4.21). Catalysed by nicotinate phosphoribosyltransferase: pncB (RBB81_18500).
Nicotinate <=> Nicotinamide. Nicotinamide + H2O <=> Nicotinate + Ammonia (R01268, EC 3.5.1.19). Catalysed by nicotinamidase/pyrazinamidase: pncA (RBB81_19800).
Nicotinate D-ribonucleotide <=> Deamino-NAD+. Deamino-NAD+ + H2O <=> AMP + Nicotinate D-ribonucleotide (R03004, EC 3.6.1.9). Catalysed by nucleoside triphosphate diphosphatase: mazG.
NAD+ <=> NADP+. NADPH + NAD+ <=> NADP+ + NADH (R00112, EC 1.6.1.1). Catalysed by NAD(P) transhydrogenase: sthA (RBB81_06220).
dGDP <=> dGTP. dGTP + Pyruvate <=> dGDP + Phosphoenolpyruvate (R01858, EC 2.7.1.40). Catalysed by pyruvate kinase: pyk.
dGDP <=> dGMP. ATP + dGMP <=> ADP + dGDP (R02090, EC 2.7.4.8). Catalysed by guanylate kinase: gmk.
dCDP <=> dCMP. ATP + dCMP <=> ADP + dCDP (R01665, EC 2.7.4.25). Catalysed by CMP/dCMP kinase: cmk.
Links Enzyme N6-(lipoyl)lysine + 4-Methyl-2-oxopentanoate and [Dihydrolipoyllysine-residue (2-methylpropanoyl)transferase] S-(3-methylbutanoyl)dihydrolipoyllysine. 4-Methyl-2-oxopentanoate + Enzyme N6-(lipoyl)lysine <=> [Dihydrolipoyllysine-residue (2-methylpropanoyl)transferase] S-(3-methylbutanoyl)dihydrolipoyllysine + CO2 (R01702, EC 1.2.4.4). Catalysed by 2-oxoisovalerate dehydrogenase E1 component: RBB81_16150.
GDP-mannose <=> GDP-L-gulose (R07672, EC 5.1.3.18). Catalysed by GDP-D-mannose 3', 5'-epimerase: RBB81_12700.
GDP-L-gulose <=> GDP-L-galactose (R07673, EC 5.1.3.-). Catalysed by GDP-D-mannose 3', 5'-epimerase: RBB81_12700.
L-Alanine <=> Pyruvate. L-Alanine + NAD+ + H2O <=> Pyruvate + Ammonia + NADH + H+ (R00396, EC 1.4.1.1). Catalysed by alanine dehydrogenase: ald (RBB81_22490).
L-Alanine <=> D-Alanine (R00401, EC 5.1.1.1). Catalysed by alanine racemase: alr (RBB81_04535).
Formate <=> CO2. Formate + NAD+ <=> H+ + CO2 + NADH (R00519, EC 1.17.1.9). Catalysed by formate dehydrogenase major subunit: fdhF (RBB81_02265), fdhF (RBB81_12860).
4-Guanidinobutanamide <=> 4-Guanidinobutanoate. 4-Guanidinobutanamide + H2O <=> 4-Guanidinobutanoate + Ammonia (R03180, EC 3.5.1.4). Catalysed by amidase: RBB81_05960, RBB81_06875.
Indole <=> L-Tryptophan. L-Serine + Indole <=> L-Tryptophan + H2O (R00674, EC 4.2.1.20). Catalysed by tryptophan synthase alpha chain: trpA.
Pyridoxal phosphate <=> Pyridoxamine phosphate. Pyridoxamine phosphate + H2O + Oxygen <=> Pyridoxal phosphate + Ammonia + Hydrogen peroxide (R00277, EC 1.4.3.5). Catalysed by pyridoxamine 5'-phosphate oxidase: pdxH.
O-Phospho-L-serine <=> L-Cysteine. O-Phospho-L-serine + Hydrogen sulfide <=> L-Cysteine + Orthophosphate (R07274, EC 2.5.1.47). Catalysed by cysteine synthase: cysK.
dTTP <=> dTMP. dTTP + H2O <=> dTMP + Diphosphate (R11323, EC 3.6.1.9). Catalysed by nucleoside triphosphate diphosphatase: mazG.
3-Hydroxypimeloyl-CoA <=> 3-Oxopimeloyl-CoA. 3-Hydroxypimeloyl-CoA + NAD+ <=> 3-Oxopimeloyl-CoA + NADH + H+ (R05305, EC 1.1.1.35). Catalysed by 3-hydroxyacyl-CoA dehydrogenase: RBB81_12530.
Biotin <=> Biotinyl-5'-AMP. ATP + Biotin <=> Diphosphate + Biotinyl-5'-AMP (R01074, EC 6.3.4.15). Catalysed by BirA family transcriptional regulator, biotin operon repressor / biotin---[acetyl-CoA-carboxylase] ligase: RBB81_02505.
Biotinyl-5'-AMP <=> Holo-[carboxylase]. Biotinyl-5'-AMP + Apo-[carboxylase] <=> AMP + Holo-[carboxylase] (R05145, EC 6.3.4.15). Catalysed by BirA family transcriptional regulator, biotin operon repressor / biotin---[acetyl-CoA-carboxylase] ligase: RBB81_02505.
(S)-Ureidoglycine <=> (S)-Ureidoglycolate. (S)-Ureidoglycine + H2O <=> (S)-Ureidoglycolate + Ammonia (R05554, EC 3.5.3.26). Catalysed by (S)-ureidoglycine aminohydrolase: allE (RBB81_20575).
Urea-1-carboxylate <=> CO2. Urea-1-carboxylate + H2O <=> 2 CO2 + 2 Ammonia (R00005, EC 3.5.1.54). Catalysed by allophanate hydrolase: atzF (RBB81_13880).
alpha-Maltose 1-phosphate <=> Amylose. alpha-Maltose 1-phosphate + Amylose(n) <=> Orthophosphate + Amylose(n+2) (R09994, EC 2.4.99.16). Catalysed by starch synthase (maltosyl-transferring): RBB81_05975.
Starch <=> alpha-D-Glucose. Starch + H2O <=> D-Glucose + Starch (R01790, EC 3.2.1.3). Catalysed by glucoamylase: RBB81_02600.
Starch <=> Dextrin. Starch <=> Dextrin + Maltose (R02112, EC 3.2.1.1). Catalysed by alpha-amylase: RBB81_17330; maltose alpha-D-glucosyltransferase / alpha-amylase: treS (RBB81_05970).
Maltodextrin <=> Maltose. Maltodextrin + H2O <=> Maltose (R11262, EC 3.2.1.1). Catalysed by alpha-amylase: RBB81_17330; maltose alpha-D-glucosyltransferase / alpha-amylase: treS.
Maltose <=> D-Glucose. Maltose + H2O <=> 2 D-Glucose (R00028, EC 3.2.1.20). Catalysed by alpha-glucosidase: RBB81_03240, RBB81_08695, RBB81_08700, RBB81_14750.
Maltose <=> alpha,alpha-Trehalose (R01557, EC 5.4.99.16). Catalysed by maltose alpha-D-glucosyltransferase / alpha-amylase: treS.
Maltose <=> D-Glucose. Amylose + n D-Glucose <=> n Maltose (R05196, EC 2.4.1.25). Catalysed by 4-alpha-glucanotransferase: malQ.
Naringenin <=> Naringenin 7-O-beta-D-glucoside. Naringenin 7-O-beta-D-glucoside + H2O <=> Naringenin + beta-D-Glucose (R13081, EC 3.2.1.21). Catalysed by beta-glucosidase: RBB81_02760, bglX, RBB81_03055, RBB81_07655, RBB81_08875, RBB81_13490, RBB81_14415, RBB81_14830, RBB81_18970; beta-glucosidase: RBB81_07870, RBB81_09195, RBB81_13575.
(S)-4-Hydroxymandelonitrile <=> Dhurrin. Dhurrin + H2O <=> (S)-4-Hydroxymandelonitrile + beta-D-Glucose (R10035, EC 3.2.1.21). Catalysed by beta-glucosidase: RBB81_02760, bglX, RBB81_03055, RBB81_07655, RBB81_08875, RBB81_13490, RBB81_14415, RBB81_14830, RBB81_18970; beta-glucosidase: RBB81_07870, RBB81_09195, RBB81_13575.
Reduced FMN <=> Dimethylbenzimidazole. Reduced FMN + Oxygen <=> Dimethylbenzimidazole + D-Erythrose 4-phosphate + H2O (R09083, EC 1.13.11.79). Catalysed by 5,6-dimethylbenzimidazole synthase: bluB (RBB81_07535).
Formaldehyde <=> Formate. Formaldehyde + NAD+ + H2O <=> Formate + NADH + H+ (R00604, EC 1.2.1.46). Catalysed by glutathione-independent formaldehyde dehydrogenase: fdhA (RBB81_04115).
Propanoate <=> Propanoyl-CoA. ATP + Propanoate + CoA <=> AMP + Diphosphate + Propanoyl-CoA (R00925, EC 6.2.1.1). Catalysed by acetyl-CoA synthetase: acs.
Propanoate <=> Propanoyl phosphate. ATP + Propanoate <=> ADP + Propanoyl phosphate (R01353, EC 2.7.2.1). Catalysed by acetate kinase: RBB81_08925.
D-Tagatose 1,6-bisphosphate <=> D-Glyceraldehyde 3-phosphate. D-Tagatose 1,6-bisphosphate <=> Glycerone phosphate + D-Glyceraldehyde 3-phosphate (R01069, EC 4.1.2.40). Catalysed by tagatose 1,6-diphosphate aldolase: RBB81_09535.
Agmatine <=> N-Carbamoylputrescine. Agmatine + H2O <=> N-Carbamoylputrescine + Ammonia (R01416, EC 3.5.3.12). Catalysed by agmatine deiminase: RBB81_11460.
3,4-Dihydroxymandelaldehyde <=> 3,4-Dihydroxyphenylethyleneglycol. 3,4-Dihydroxyphenylethyleneglycol + NAD+ <=> 3,4-Dihydroxymandelaldehyde + NADH + H+ (R04880, EC 1.1.1.1). Catalysed by alcohol dehydrogenase, propanol-preferring: RBB81_05675.
Creatinine <=> N-Methylhydantoin. Creatinine + H2O <=> N-Methylhydantoin + Ammonia (R02922, EC 3.5.4.21). Catalysed by cytosine/creatinine deaminase: RBB81_06690.
L-Glutamate 5-semialdehyde <=> L-Glutamate. L-Glutamate 5-semialdehyde + NAD+ + H2O <=> L-Glutamate + NADH + H+ (R00245, EC 1.2.1.88). Catalysed by 1-pyrroline-5-carboxylate dehydrogenase: pruA.
3'-Phosphoadenylyl sulfate <=> Adenylyl sulfate. 3'-Phosphoadenylyl sulfate + H2O <=> Adenylyl sulfate + Orthophosphate (R00508, EC 3.1.3.7). Catalysed by bifunctional oligoribonuclease and PAP phosphatase NrnA: RBB81_22030.
D-Galactose <=> D-Tagatose (R13545, EC 5.3.1.4). Catalysed by L-arabinose isomerase: araA.
Raffinose <=> Sucrose. Raffinose + H2O <=> D-Galactose + Sucrose (R01103, EC 3.2.1.22). Catalysed by alpha-galactosidase: RBB81_02540, RBB81_05825, RBB81_08390, RBB81_08415, RBB81_13955, RBB81_14765.
Melibiose <=> D-Glucose. Melibiose + H2O <=> D-Galactose + D-Glucose (R01101, EC 3.2.1.22). Catalysed by alpha-galactosidase: RBB81_02540, RBB81_05825, RBB81_08390, RBB81_08415, RBB81_13955, RBB81_14765.
D-Gal alpha 1->6D-Gal alpha 1->6D-Glucose <=> D-Galactose. D-Gal alpha 1->6D-Gal alpha 1->6D-Glucose + H2O <=> D-Galactose + Melibiose (R05549, EC 3.2.1.22). Catalysed by alpha-galactosidase: RBB81_02540, RBB81_05825, RBB81_08390, RBB81_08415, RBB81_13955, RBB81_14765.
Raffinose <=> Stachyose. Stachyose + H2O <=> Raffinose + D-Galactose (R03634, EC 3.2.1.22). Catalysed by alpha-galactosidase: RBB81_02540, RBB81_05825, RBB81_08390, RBB81_08415, RBB81_13955, RBB81_14765.
sn-Glycerol 3-phosphate <=> Glycerone phosphate. sn-Glycerol 3-phosphate + NAD+ <=> Glycerone phosphate + NADH + H+ (R00842, EC 1.1.1.94). Catalysed by glycerol-3-phosphate dehydrogenase (NAD(P)+): RBB81_13515.
sn-Glycerol 3-phosphate <=> Glycerone phosphate. sn-Glycerol 3-phosphate + NADP+ <=> Glycerone phosphate + NADPH + H+ (R00844, EC 1.1.1.94). Catalysed by glycerol-3-phosphate dehydrogenase (NAD(P)+): RBB81_13515.
sn-Glycerol 3-phosphate <=> Glycerol. ATP + Glycerol <=> ADP + sn-Glycerol 3-phosphate (R00847, EC 2.7.1.30). Catalysed by glycerol kinase: glpK (RBB81_19500).
sn-Glycerol 3-phosphate <=> 1-Acyl-sn-glycerol 3-phosphate. Acyl phosphate + sn-Glycerol 3-phosphate <=> 1-Acyl-sn-glycerol 3-phosphate + Orthophosphate (R12241, EC 2.3.1.275). Catalysed by acyl phosphate:glycerol-3-phosphate acyltransferase: plsY (RBB81_13520).
1,2-Diacyl-sn-glycerol <=> Phosphatidate. ATP + 1,2-Diacyl-sn-glycerol <=> ADP + Phosphatidate (R02240, EC 2.7.1.107). Catalysed by diacylglycerol kinase (ATP): RBB81_07185.
N-Acetyl-D-glucosamine 6-phosphate <=> D-Glucosamine 6-phosphate. N-Acetyl-D-glucosamine 6-phosphate + H2O <=> D-Glucosamine 6-phosphate + Acetate (R02059, EC 3.5.1.25). Catalysed by N-acetylglucosamine-6-phosphate deacetylase: nagA (RBB81_07935).
N-Acetyl-D-glucosamine 6-phosphate <=> N-Acetylmuramic acid 6-phosphate. (R)-Lactate + N-Acetyl-D-glucosamine 6-phosphate <=> N-Acetylmuramic acid 6-phosphate + H2O (R08555, EC 4.2.1.126). Catalysed by N-acetylmuramic acid 6-phosphate etherase: murQ (RBB81_05670), murQ (RBB81_14310).
Lactosylceramide <=> Globotriaosylceramide. H2O + Globotriaosylceramide <=> D-Galactose + Lactosylceramide (R05961, EC 3.2.1.22). Catalysed by alpha-galactosidase: RBB81_02540, RBB81_05825, RBB81_08390, RBB81_08415, RBB81_13955, RBB81_14765.
Globotriaosylceramide <=> Globoside. H2O + Globoside <=> N-Acetyl-D-galactosamine + Globotriaosylceramide (R05963, EC 3.2.1.52). Catalysed by hexosaminidase: RBB81_18010.
GM3 <=> GM2. GM2 + H2O <=> GM3 + N-Acetyl-D-galactosamine (R06004, EC 3.2.1.52). Catalysed by hexosaminidase: RBB81_18010.
Ethanolamine <=> Acetaldehyde. Ethanolamine <=> Acetaldehyde + Ammonia (R00749, EC 4.3.1.7). Catalysed by ethanolamine ammonia-lyase small subunit: eutC (RBB81_21990).
CDP-diacylglycerol <=> Phosphatidylglycerophosphate. CDP-diacylglycerol + sn-Glycerol 3-phosphate <=> CMP + Phosphatidylglycerophosphate (R01801, EC 2.7.8.5). Catalysed by CDP-diacylglycerol---glycerol-3-phosphate 3-phosphatidyltransferase: pgsA (RBB81_22810).
D-Glucose 6-phosphate <=> D-Glucose. ATP + D-Glucose <=> ADP + D-Glucose 6-phosphate (R00299, EC 2.7.1.2). Catalysed by glucokinase: glk; glucokinase: RBB81_06225.
D-Glucose 6-phosphate <=> D-Fructose 6-phosphate (R00771, EC 5.3.1.9). Catalysed by glucose-6-phosphate isomerase: pgi.
Lactosylceramide sulfate <=> Gangliotriaosylceramide-II3 sulfate. Gangliotriaosylceramide-II3 sulfate + H2O <=> Lactosylceramide sulfate + N-Acetyl-D-galactosamine (R12963, EC 3.2.1.52). Catalysed by hexosaminidase: RBB81_18010.
Glutathione <=> Cys-Gly. Glutathione + H2O <=> Cys-Gly + L-Glutamate (R00494, EC 3.4.19.13). Catalysed by gamma-glutamyltranspeptidase / glutathione hydrolase: ggt (RBB81_05995).
Glutathione <=> (5-L-Glutamyl)-L-amino acid. Glutathione + L-Amino acid <=> Cys-Gly + (5-L-Glutamyl)-L-amino acid (R01262, EC 2.3.2.2). Catalysed by gamma-glutamyltranspeptidase / glutathione hydrolase: ggt.
R-S-Glutathione <=> R-S-Cysteinylglycine. R-S-Glutathione + H2O <=> R-S-Cysteinylglycine + L-Glutamate (R03916, EC 2.3.2.2). Catalysed by gamma-glutamyltranspeptidase / glutathione hydrolase: ggt.
Glutathione disulfide <=> Glutathione. Hydrogen peroxide + 2 Glutathione <=> Glutathione disulfide + 2 H2O (R00274, EC 1.11.1.9). Catalysed by glutathione peroxidase: RBB81_13875.
L-Fucono-1,5-lactone <=> L-Fuconate. L-Fucono-1,5-lactone + H2O <=> L-Fuconate (R10689, EC 3.1.1.120). Catalysed by L-fucono-1,5-lactonase: RBB81_08350.
4-Hydroxy-2-oxoglutarate <=> Glyoxylate. 4-Hydroxy-2-oxoglutarate <=> Pyruvate + Glyoxylate (R00470, EC 4.1.3.42). Catalysed by 2-dehydro-3-deoxyphosphogluconate aldolase / (4S)-4-hydroxy-2-oxoglutarate aldolase: eda.
L-Asparagine <=> L-Aspartate. ATP + L-Aspartate + L-Glutamine + H2O <=> AMP + Diphosphate + L-Asparagine + L-Glutamate (R00578, EC 6.3.5.4). Catalysed by asparagine synthase (glutamine-hydrolysing): asnB (RBB81_03190), RBB81_20945.
ITP <=> IMP. ITP + H2O <=> IMP + Diphosphate (R00720, EC 3.6.1.66, 3.6.1.8). Catalysed by nucleoside triphosphate diphosphatase: mazG.
ITP <=> IDP. ATP + IDP <=> ADP + ITP (R00722, EC 2.7.4.6). Catalysed by nucleoside-diphosphate kinase: ndk.
Ethanol <=> Acetaldehyde. Ethanol + NADP+ <=> Acetaldehyde + NADPH + H+ (R00746, EC 1.1.1.2). Catalysed by alcohol dehydrogenase (NADP+): RBB81_03690; alcohol/geraniol dehydrogenase (NADP+): RBB81_17085; alcohol dehydrogenase (NADP+): RBB81_10005, RBB81_22855.
Ethanol <=> Acetaldehyde. Ethanol + NAD+ <=> Acetaldehyde + NADH + H+ (R00754, EC 1.1.1.1). Catalysed by alcohol dehydrogenase, propanol-preferring: RBB81_05675.
D-Ribose <=> D-Ribose 5-phosphate. ATP + D-Ribose <=> ADP + D-Ribose 5-phosphate (R01051, EC 2.7.1.15). Catalysed by ribokinase: rbsK (RBB81_07425).
Acyl-[acyl-carrier protein] <=> trans-2,3-Dehydroacyl-[acyl-carrier protein]. Acyl-[acyl-carrier protein] + NADP+ <=> trans-2,3-Dehydroacyl-[acyl-carrier protein] + NADPH + H+ (R01404, EC 1.3.1.10). Catalysed by enoyl-[acyl-carrier protein] reductase I: RBB81_19140.
5-Methylcytosine <=> Thymine. 5-Methylcytosine + H2O <=> Thymine + Ammonia (R01411, EC 3.5.4.1). Catalysed by cytosine/creatinine deaminase: RBB81_06690.
D-Xylose <=> D-Xylulose (R01432, EC 5.3.1.5). Catalysed by xylose isomerase: xylA.
Pyridoxal <=> Pyridoxamine. Pyridoxamine + H2O + Oxygen <=> Pyridoxal + Ammonia + Hydrogen peroxide (R01710, EC 1.4.3.5). Catalysed by pyridoxamine 5'-phosphate oxidase: pdxH.
Pyridoxal <=> Pyridoxine. Pyridoxine + Oxygen <=> Pyridoxal + Hydrogen peroxide (R01711, EC 1.4.3.5). Catalysed by pyridoxamine 5'-phosphate oxidase: pdxH.
(R)-S-Lactoylglutathione <=> (R)-Lactate. (R)-S-Lactoylglutathione + H2O <=> Glutathione + (R)-Lactate (R01736, EC 3.1.2.6). Catalysed by hydroxyacylglutathione hydrolase: RBB81_15555.
Nicotinamide D-ribonucleotide <=> NAD+. NAD+ + H2O <=> AMP + Nicotinamide D-ribonucleotide (R00103, EC 3.6.1.9). Catalysed by nucleoside triphosphate diphosphatase: mazG.
Nicotinamide D-ribonucleotide <=> NAD+. ATP + Nicotinamide D-ribonucleotide <=> Diphosphate + NAD+ (R00137, EC 2.7.7.18). Catalysed by nicotinate-nucleotide adenylyltransferase: nadD.
L-Rhamnose <=> L-Rhamnulose (R02437, EC 5.3.1.14). Catalysed by L-rhamnose isomerase / sugar isomerase: RBB81_11265.
L-Rhamnulose <=> L-Rhamnulose 1-phosphate. ATP + L-Rhamnulose <=> ADP + L-Rhamnulose 1-phosphate (R03014, EC 2.7.1.5). Catalysed by rhamnulokinase: RBB81_11285.
Deoxycytidine <=> Deoxyuridine. Deoxycytidine + H2O <=> Deoxyuridine + Ammonia (R02485, EC 3.5.4.5). Catalysed by cytidine deaminase: RBB81_18415.
beta-D-Fructose 6-phosphate <=> alpha-D-Glucose 6-phosphate. alpha-D-Glucose 6-phosphate <=> beta-D-Fructose 6-phosphate (R02740, EC 5.3.1.9). Catalysed by glucose-6-phosphate isomerase: pgi.
2-Deoxy-D-ribose 5-phosphate <=> D-Glyceraldehyde 3-phosphate. 2-Deoxy-D-ribose 5-phosphate <=> D-Glyceraldehyde 3-phosphate + Acetaldehyde (R01066, EC 4.1.2.4). Catalysed by deoxyribose-phosphate aldolase: deoC (RBB81_15170).
2-Deoxy-D-ribose 5-phosphate <=> Deoxyribose. 2-Deoxy-D-ribose 5-phosphate + ADP <=> Deoxyribose + ATP (R02750, EC 2.7.1.15). Catalysed by ribokinase: rbsK.
3-Oxoacyl-[acyl-carrier protein] <=> (3R)-3-Hydroxyacyl-[acyl-carrier protein]. (3R)-3-Hydroxyacyl-[acyl-carrier protein] + NADP+ <=> 3-Oxoacyl-[acyl-carrier protein] + NADPH + H+ (R02767, EC 1.1.1.100). Catalysed by 3-oxoacyl-[acyl-carrier protein] reductase: RBB81_02635, RBB81_03710, RBB81_10500, RBB81_15930, RBB81_17345, RBB81_18855, RBB81_21885, fabG.
(3R)-3-Hydroxyacyl-[acyl-carrier protein] <=> trans-2,3-Dehydroacyl-[acyl-carrier protein]. (3R)-3-Hydroxyacyl-[acyl-carrier protein] <=> trans-2,3-Dehydroacyl-[acyl-carrier protein] + H2O (R10208, EC 4.2.1.59). Catalysed by 3-hydroxyacyl-[acyl-carrier-protein] dehydratase: fabZ.
UDP-N-acetylmuramoyl-L-alanine <=> UDP-N-acetylmuramoyl-L-alanyl-D-glutamate. ATP + UDP-N-acetylmuramoyl-L-alanine + D-Glutamate <=> ADP + Orthophosphate + UDP-N-acetylmuramoyl-L-alanyl-D-glutamate (R02783, EC 6.3.2.9). Catalysed by UDP-N-acetylmuramoylalanine--D-glutamate ligase: murD (RBB81_11120).
UDP-N-acetylmuramoyl-L-alanyl-gamma-D-glutamyl-L-lysine <=> UDPMurNAc(oyl-L-Ala-D-gamma-Glu-L-Lys-D-Ala-D-Ala). ATP + UDP-N-acetylmuramoyl-L-alanyl-gamma-D-glutamyl-L-lysine + D-Alanyl-D-alanine <=> ADP + Orthophosphate + UDPMurNAc(oyl-L-Ala-D-gamma-Glu-L-Lys-D-Ala-D-Ala) (R04573, EC 6.3.2.10). Catalysed by UDP-N-acetylmuramoyl-tripeptide--D-alanyl-D-alanine ligase: murF.
UDPMurNAc(oyl-L-Ala-D-gamma-Glu-L-Lys-D-Ala-D-Ala) <=> MurAc(oyl-L-Ala-D-gamma-Glu-L-Lys-D-Ala-D-Ala)-diphospho-undecaprenol. UDPMurNAc(oyl-L-Ala-D-gamma-Glu-L-Lys-D-Ala-D-Ala) + di-trans,poly-cis-Undecaprenyl phosphate <=> UMP + MurAc(oyl-L-Ala-D-gamma-Glu-L-Lys-D-Ala-D-Ala)-diphospho-undecaprenol (R05629, EC 2.7.8.13). Catalysed by phospho-N-acetylmuramoyl-pentapeptide-transferase: mraY.
MurAc(oyl-L-Ala-D-gamma-Glu-L-Lys-D-Ala-D-Ala)-diphospho-undecaprenol <=> Undecaprenyl-diphospho-N-acetylmuramoyl-(N-acetylglucosamine)-L-alanyl-gamma-D-glutamyl-L-lysyl-D-alanyl-D-alanine. MurAc(oyl-L-Ala-D-gamma-Glu-L-Lys-D-Ala-D-Ala)-diphospho-undecaprenol + UDP-N-acetyl-alpha-D-glucosamine <=> Undecaprenyl-diphospho-N-acetylmuramoyl-(N-acetylglucosamine)-L-alanyl-gamma-D-glutamyl-L-lysyl-D-alanyl-D-alanine + UDP (R05662, EC 2.4.1.227). Catalysed by UDP-N-acetylglucosamine--N-acetylmuramyl-(pentapeptide) pyrophosphoryl-undecaprenol N-acetylglucosamine transferase: murG.
3-Mercaptolactate <=> Mercaptopyruvate. 3-Mercaptolactate + NAD+ <=> Mercaptopyruvate + NADH + H+ (R03104, EC 1.1.1.27). Catalysed by L-lactate dehydrogenase: RBB81_04920.
UDP-N-acetylmuramoyl-L-alanine <=> UDP-N-acetylmuramate. ATP + UDP-N-acetylmuramate + L-Alanine <=> ADP + Orthophosphate + UDP-N-acetylmuramoyl-L-alanine (R03193, EC 6.3.2.8). Catalysed by UDP-N-acetylmuramate--alanine ligase: murC (RBB81_11145).
Carbamate <=> Carbamoyl phosphate. ATP + Carbamate <=> ADP + Carbamoyl phosphate (R01395, EC 6.3.5.5). Catalysed by carbamoyl-phosphate synthase large subunit: carB; carbamoyl-phosphate synthase small subunit: carA.
Selenophosphoric acid <=> L-Selenocysteinyl-tRNA(Sec). L-Seryl-tRNA(Sec) + Selenophosphoric acid <=> L-Selenocysteinyl-tRNA(Sec) + Orthophosphate (R08219, EC 2.9.1.1). Catalysed by L-seryl-tRNA(Ser) seleniumtransferase: RBB81_14820.
Glutaminyl-tRNA <=> L-Glutamyl-tRNA(Gln). Glutaminyl-tRNA + L-Glutamate + Orthophosphate + ADP <=> L-Glutamyl-tRNA(Gln) + L-Glutamine + ATP + H2O (R03905, EC 6.3.5.7). Catalysed by aspartyl-tRNA(Asn)/glutamyl-tRNA(Gln) amidotransferase subunit A: gatA (RBB81_07120); aspartyl-tRNA(Asn)/glutamyl-tRNA(Gln) amidotransferase subunit B: gatB (RBB81_06670); aspartyl-tRNA(Asn)/glutamyl-tRNA(Gln) amidotransferase subunit C: gatC (RBB81_07115).
Globoside <=> alpha-D-Galactosyl-(1->4)-beta-D-galactosyl-(1->4)-beta-D-glucosyl-(1<->1)-ceramide. alpha-D-Galactosyl-(1->4)-beta-D-galactosyl-(1->4)-beta-D-glucosyl-(1<->1)-ceramide + N-Acetyl-D-galactosamine <=> Globoside + H2O (R04184, EC 3.2.1.52). Catalysed by hexosaminidase: RBB81_18010.
alpha-D-Galactosyl-(1->4)-beta-D-galactosyl-(1->4)-beta-D-glucosyl-(1<->1)-ceramide <=> Lactosylceramide. alpha-D-Galactosyl-(1->4)-beta-D-galactosyl-(1->4)-beta-D-glucosyl-(1<->1)-ceramide + H2O <=> D-Galactose + Lactosylceramide (R03618, EC 3.2.1.22). Catalysed by alpha-galactosidase: RBB81_02540, RBB81_05825, RBB81_08390, RBB81_08415, RBB81_13955, RBB81_14765.
O-1-Alk-1-enyl-2-acyl-sn-glycero-3-phosphoethanolamine <=> 1-Alkenyl-2-acylglycerol. O-1-Alk-1-enyl-2-acyl-sn-glycero-3-phosphoethanolamine + H2O <=> 1-Alkenyl-2-acylglycerol + Ethanolamine phosphate (R07381, EC 3.1.4.3). Catalysed by phospholipase C: RBB81_04365.
N-Acetyl-D-galactosaminyl-(N-acetylneuraminyl)-D-galactosyl-D-glucosylceramide <=> GM3. N-Acetyl-D-galactosaminyl-(N-acetylneuraminyl)-D-galactosyl-D-glucosylceramide + H2O <=> GM3 + N-Acetyl-D-galactosamine (R04586, EC 3.2.1.52). Catalysed by hexosaminidase: RBB81_18010.
L-Selenomethionine <=> Selenomethionyl-tRNA(Met). ATP + L-Selenomethionine + tRNA(Met) <=> AMP + Diphosphate + Selenomethionyl-tRNA(Met) (R04773, EC 6.1.1.10). Catalysed by methionyl-tRNA synthetase: metG (RBB81_10120).
GA2 <=> Lactosylceramide. GA2 + H2O <=> Lactosylceramide + N-Acetyl-D-galactosamine (R03492, EC 3.2.1.52). Catalysed by hexosaminidase: RBB81_18010.
trans-3-Chloroallyl aldehyde <=> trans-3-Chloro-2-propene-1-ol. trans-3-Chloro-2-propene-1-ol + NAD+ <=> trans-3-Chloroallyl aldehyde + NADH + H+ (R05233, EC 1.1.1.1). Catalysed by alcohol dehydrogenase, propanol-preferring: RBB81_05675.
cis-3-Chloroallyl aldehyde <=> cis-3-Chloro-2-propene-1-ol. cis-3-Chloro-2-propene-1-ol + NAD+ <=> cis-3-Chloroallyl aldehyde + NADH + H+ (R05234, EC 1.1.1.1). Catalysed by alcohol dehydrogenase, propanol-preferring: RBB81_05675.
cis-2-Chloro-4-carboxymethylenebut-2-en-1,4-olide <=> 2-Chloromaleylacetate. cis-2-Chloro-4-carboxymethylenebut-2-en-1,4-olide + H2O <=> 2-Chloromaleylacetate (R05511, EC 3.1.1.45). Catalysed by carboxymethylenebutenolidase: RBB81_11720, RBB81_16440.
4-Fluoromuconolactone <=> 2-Maleylacetate. 4-Fluoromuconolactone + H2O <=> 2-Maleylacetate + Hydrofluoric acid (R08121, EC 3.1.1.45). Catalysed by carboxymethylenebutenolidase: RBB81_11720, RBB81_16440.
Linamarin <=> Acetone cyanohydrin. Linamarin + H2O <=> Acetone cyanohydrin + beta-D-Glucose (R10040, EC 3.2.1.21). Catalysed by beta-glucosidase: RBB81_02760, bglX, RBB81_03055, RBB81_07655, RBB81_08875, RBB81_13490, RBB81_14415, RBB81_14830, RBB81_18970; beta-glucosidase: RBB81_07870, RBB81_09195, RBB81_13575.
Isomaltose <=> D-Glucose. Isomaltose + H2O <=> alpha-D-Glucose + D-Glucose (R01718, EC 3.2.1.10). Catalysed by oligo-1,6-glucosidase: RBB81_05905, RBB81_09495.
Acyl-[acyl-carrier protein] <=> Acyl phosphate. Acyl-[acyl-carrier protein] + Orthophosphate <=> Acyl phosphate + Acyl-carrier protein (R12240, EC 2.3.1.274). Catalysed by phosphate acyltransferase: plsX (RBB81_06200).
Daidzin <=> Daidzein. Daidzin + H2O <=> Daidzein + beta-D-Glucose (R13051, EC 3.2.1.21). Catalysed by beta-glucosidase: RBB81_02760, bglX, RBB81_03055, RBB81_07655, RBB81_08875, RBB81_13490, RBB81_14415, RBB81_14830, RBB81_18970; beta-glucosidase: RBB81_07870, RBB81_09195, RBB81_13575.
Acyl-[acyl-carrier protein] + Malonyl-[acyl-carrier protein] <=> 3-Oxoacyl-[acyl-carrier protein] + CO2 + Acyl-carrier protein (R02768, EC 2.3.1.179). Catalysed by 3-oxoacyl-[acyl-carrier-protein] synthase II: fabF.

Other genes on the map:
atpB (RBB81_11940): F-type H+-transporting ATPase subunit a [K02108]
RBB81_11000: ATP synthase F0 subunit B [K02109]
RBB81_11005: ATP synthase F0 subunit B [K02109]
atpA (RBB81_11015): F-type H+/Na+-transporting ATPase subunit alpha [K02111; EC 7.1.2.2, 7.2.2.1]
atpD (RBB81_11025): F-type H+/Na+-transporting ATPase subunit beta [K02112; EC 7.1.2.2, 7.2.2.1]
atpH (RBB81_11010): F-type H+-transporting ATPase subunit delta [K02113]
atpC (RBB81_11030): F-type H+-transporting ATPase subunit epsilon [K02114]
RBB81_15395: cytochrome c oxidase subunit 3 [K02276; EC 7.1.1.9]
RBB81_11200: penicillin-binding transpeptidase domain-containing protein [K05364]
RBB81_22225: PBP1A family penicillin-binding protein [K05366; EC 2.4.99.28, 3.4.16.4]
mrdA (RBB81_22450): penicillin-binding protein 2 [K05515; EC 3.4.16.4]
crtI (RBB81_04700): phytoene desaturase family protein [K10210; EC 1.14.99.44]

Modules complete in this genome:
Valine/isoleucine biosynthesis, pyruvate => valine / 2-oxobutanoate => isoleucine (M00019)
Cysteine biosynthesis, serine => cysteine (M00021)
Ornithine biosynthesis, glutamate => ornithine (M00028)
Pyrimidine degradation, uracil => beta-alanine, thymine => 3-aminoisobutanoate (M00046)
De novo purine biosynthesis, PRPP + glutamine => IMP (M00048)
Adenine ribonucleotide biosynthesis, IMP => ADP,ATP (M00049)
Guanine ribonucleotide biosynthesis, IMP => GDP,GTP (M00050)
beta-Oxidation, acyl-CoA synthesis (M00086)
CMP-KDO biosynthesis, ribulose-5P => CMP-KDO (M00063)
ADP-LDmanHep biosynthesis, sedoheptulose-7P => ADP-LDmanHep (M00064)
Histidine degradation, histidine => N-formiminoglutamate => glutamate (M00045)
NADH:quinone oxidoreductase, prokaryotes (M00144)
Glycolysis, core module involving three-carbon compounds (M00002)
Pentose phosphate pathway (Pentose phosphate cycle) (M00004)
Pentose phosphate pathway, oxidative phase, glucose-6P => ribulose-5P (M00006)
Pentose phosphate pathway, non-oxidative phase, fructose-6P => ribose-5P (M00007)
Lysine biosynthesis, succinyl-DAP pathway, aspartate => lysine (M00016)
Coenzyme A biosynthesis, pantothenate => CoA (M00120)
Cobalamin biosynthesis, cobyrinate a,c-diamide => cobalamin (M00122)
Lycopene biosynthesis, geranylgeranyl-PP => lycopene (M00097)
Cytochrome c oxidase, prokaryotes (M00155)
UDP-Glc biosynthesis, Glc => UDP-Glc (M00549)
Galactose degradation, Leloir pathway, galactose => alpha-D-glucose-1P (M00632)
UDP-Gal biosynthesis, Gal => UDP-Gal (M00554)
Trehalose biosynthesis, D-glucose-1P => trehalose (M00565)
Isoleucine biosynthesis, threonine => 2-oxobutanoate => isoleucine (M00570)
F-type ATPase, prokaryotes and chloroplasts (M00157)
Leucine biosynthesis, 2-oxoisovalerate => 2-oxoisocaproate (M00432)
Fatty acid biosynthesis, initiation (M00082)
Fatty acid biosynthesis, elongation (M00083)
CAM (Crassulacean acid metabolism), dark (M00168)
Pyruvate oxidation, pyruvate => acetyl-CoA (M00307)
Phosphatidylethanolamine (PE) biosynthesis, PA => PS => PE (M00093)
Arginine biosynthesis, ornithine => arginine (M00844)
Glycogen degradation, glycogen => glucose-6P (M00855)
dTDP-L-Rha biosynthesis, Glc-1P => dTDP-L-Rha (M00793)
Glycogen biosynthesis, glucose-1P => glycogen/starch (M00854)
Lipoic acid biosynthesis, plants and bacteria, octanoyl-ACP => dihydrolipoyl-E2/H (M00881)
Proline degradation, proline => glutamate (M00970)
UDP-GlcNAc biosynthesis, prokaryotes, Fru-6P => UDP-GlcNAc (M00909)
Pyridoxal phosphate biosynthesis, R5P + glyceraldehyde-3P + glutamine => pyridoxal-P (M00916)
UDP-MurNAc biosynthesis, Fru-6P => UDP-MurNAc (M00995)
PreQ1 biosynthesis, GTP => 7-Aminomethyl-7-deazaguanine (M00988)
Ornithine-ammonia cycle (M00978)
